Glycerophospholipid metabolism in an organism or community that the file does not name
Subsystem of ZS_bin_21_pep (JianfengLiu1/Biohydrogen_GEMs_iMeta), a genome-scale metabolic model of an organism or community that the file does not name. It holds 62 reactions and 4 genes.
The model file names no subsystems; reactions are grouped by the subsystem or pathway that their identifiers have in BiGG, VMH, KEGG or MetaCyc, so a group may be only a fragment of its pathway.

1. 2-acyl-glycerophospho-ethanolamine acyltransferase (n-C18:0), EC 2.3.1.40
   2-Acyl-sn-glycero-3-phosphoethanolamine (n-C18:0) + ATP + Octadecanoate (n-C18:0) → AMP + Phosphatidylethanolamine (dioctadecanoyl, n-C18:0) + Diphosphate  (cytosol)

2. 2-acyl-glycerophospho-glycerol acyltransferase (n-C16:0)
   2-Acyl-sn-glycero-3-phosphoglycerol (n-C16:0) + ATP + Hexadecanoate (n-C16:0) → AMP + Phosphatidylglycerol (dihexadecanoyl, n-C16:0) + Diphosphate  (cytosol)

3. 2-acyl-glycerophospho-glycerol acyltransferase (n-C18:0)
   2-Acyl-sn-glycero-3-phosphoglycerol (n-C18:0) + ATP + Octadecanoate (n-C18:0) → AMP + Phosphatidylglycerol (dioctadecanoyl, n-C18:0) + Diphosphate  (cytosol)

4. 2-acyl-glycerophospho-glycerol acyltransferase (n-C18:1)
   2-Acyl-sn-glycero-3-phosphoglycerol (n-C18:1) + ATP + Octadecenoate (n-C18:1) → AMP + Phosphatidylglycerol (dioctadec-11-enoyl, n-C18:1) + Diphosphate  (cytosol)

5. Acyl-(acyl carrier protein):phosphate acyltransferase (C12:0)
   Dodecanoyl-ACP (n-C12:0ACP) + H+ + Phosphate → Acyl carrier protein + Dodecanoly-phosphate (n-C12:0)  (cytosol)

6. Acyl-phosphate:glycerol-3-phosphate acyltransferase (C12:0)
   Dodecanoly-phosphate (n-C12:0) + Glycerol 3-phosphate → 1-dodecanoyl-sn-glycerol 3-phosphate + H+ + Phosphate  (cytosol)
   Genes: ZS_bin_21_GM000234

7. 1-tetradecanoyl-sn-glycerol 3-phosphate O-acyltransferase (n-C12:0), EC 2.3.1.51
   1-dodecanoyl-sn-glycerol 3-phosphate + Dodecanoyl-ACP (n-C12:0ACP) → Acyl carrier protein + 1,2-didodecanoyl-sn-glycerol 3-phosphate  (cytosol)

8. CDP-diacylglycerol synthetase (n-C12:0), EC 2.7.7.41
   CTP + H+ + 1,2-didodecanoyl-sn-glycerol 3-phosphate → CDP-1,2-didodecanoylglycerol + Diphosphate  (cytosol)
   Genes: ZS_bin_21_GM000805

9. Phosphatidylglycerol synthase (n-C12:0), EC 2.7.8.5
   CDP-1,2-didodecanoylglycerol + Glycerol 3-phosphate → CMP + H+ + Phosphatidylglycerophosphate (didodecanoyl, n-C12:0)  (cytosol)
   Genes: ZS_bin_21_GM000082

10. Acyl-(acyl carrier protein):phosphate acyltransferase (C14:1)
   H+ + Phosphate + Cis-tetradec-7-enoyl-[acyl-carrier protein] (n-C14:1) → Acyl carrier protein + Tetradecanoyl-phosphate (n-C14:1)  (cytosol)

11. Acyl-phosphate:glycerol-3-phosphate acyltransferase (C14:1)
   Glycerol 3-phosphate + Tetradecanoyl-phosphate (n-C14:1) → 1-tetradec-7-enoyl-sn-glycerol 3-phosphate + H+ + Phosphate  (cytosol)
   Genes: ZS_bin_21_GM000234

12. 1-tetradec-7-enoyl-sn-glycerol 3-phosphate O-acyltransferase (n-C14:1), EC 2.3.1.51
   1-tetradec-7-enoyl-sn-glycerol 3-phosphate + Cis-tetradec-7-enoyl-[acyl-carrier protein] (n-C14:1) → Acyl carrier protein + 1,2-ditetradec-7-enoyl-sn-glycerol 3-phosphate  (cytosol)

13. CDP-diacylglycerol synthetase (n-C14:1), EC 2.7.7.41
   CTP + H+ + 1,2-ditetradec-7-enoyl-sn-glycerol 3-phosphate → CDP-1,2-ditetradec-7-enoylglycerol + Diphosphate  (cytosol)

14. Phosphatidylglycerol synthase (n-C14:1)
   CDP-1,2-ditetradec-7-enoylglycerol + Glycerol 3-phosphate → CMP + H+ + Phosphatidylglycerophosphate (ditetradec-7-enoyl, n-C14:1)  (cytosol)

15. Phosphatidylglycerol phosphate phosphatase (n-C14:1)
   H2O + Phosphatidylglycerophosphate (ditetradec-7-enoyl, n-C14:1) → Phosphatidylglycerol (ditetradec-7-enoyl, n-C14:1) + Phosphate  (cytosol)

16. Phosphatidylserine syntase (n-C14:1)
   CDP-1,2-ditetradec-7-enoylglycerol + L-Serine → CMP + H+ + Phosphatidylserine (ditetradec-7-enoyl, n-C14:1)  (cytosol)

17. Phosphatidylserine decarboxylase (n-C14:1)
   H+ + Phosphatidylserine (ditetradec-7-enoyl, n-C14:1) → CO2 + Phosphatidylethanolamine (ditetradec-7-enoyl, n-C14:1)  (cytosol)

18. Acyl-(acyl carrier protein):phosphate acyltransferase (C16:1)
   H+ + Cis-hexadec-9-enoyl-[acyl-carrier protein] (n-C16:1) + Phosphate → Acyl carrier protein + Hexadecanoyl-phosphate (n-C16:1)  (cytosol)

19. Acyl-phosphate:glycerol-3-phosphate acyltransferase (C16:1)
   Glycerol 3-phosphate + Hexadecanoyl-phosphate (n-C16:1) → 1-hexadec-9-enoyl-sn-glycerol 3-phosphate + H+ + Phosphate  (cytosol)
   Genes: ZS_bin_21_GM000234

20. 1-hexadec-7-enoyl-sn-glycerol 3-phosphate O-acyltransferase (n-C16:1), EC 2.3.1.51
   1-hexadec-9-enoyl-sn-glycerol 3-phosphate + Cis-hexadec-9-enoyl-[acyl-carrier protein] (n-C16:1) → Acyl carrier protein + 1,2-dihexadec-9-enoyl-sn-glycerol 3-phosphate  (cytosol)

21. Diacylglycerol kinase (n-C14:1)
   1,2-Diacyl-sn-glycerol (ditetradec-7-enoyl, n-C14:1) + ATP → ADP + H+ + 1,2-ditetradec-7-enoyl-sn-glycerol 3-phosphate  (cytosol)

22. Diacylglycerol kinase (n-C16:0), EC 2.7.1.107
   1,2-Diacyl-sn-glycerol (dihexadecanoyl, n-C16:0) + ATP → ADP + H+ + 1,2-dihexadecanoyl-sn-glycerol 3-phosphate  (cytosol)

23. CDP-diacylglycerol synthetase (n-C16:0), EC 2.7.7.41
   CTP + H+ + 1,2-dihexadecanoyl-sn-glycerol 3-phosphate → CDP-1,2-dihexadecanoylglycerol + Diphosphate  (cytosol)
   Genes: ZS_bin_21_GM000805

24. Phosphatidylglycerol synthase (n-C16:0), EC 2.7.8.5
   CDP-1,2-dihexadecanoylglycerol + Glycerol 3-phosphate → CMP + H+ + Phosphatidylglycerophosphate (dihexadecanoyl, n-C16:0)  (cytosol)
   Genes: ZS_bin_21_GM000082

25. Diacylglycerol kinase (n-C18:0)
   1,2-Diacyl-sn-glycerol (dioctadecanoyl, n-C18:0) + ATP → ADP + H+ + 1,2-dioctadecanoyl-sn-glycerol 3-phosphate  (cytosol)

26. CDP-diacylglycerol synthetase (n-C18:0), EC 2.7.7.41
   CTP + H+ + 1,2-dioctadecanoyl-sn-glycerol 3-phosphate → CDP-1,2-dioctadecanoylglycerol + Diphosphate  (cytosol)
   Genes: ZS_bin_21_GM000805

27. Phosphatidylglycerol synthase (n-C18:0), EC 2.7.8.5
   CDP-1,2-dioctadecanoylglycerol + Glycerol 3-phosphate → CMP + H+ + Phosphatidylglycerophosphate (dioctadecanoyl, n-C18:0)  (cytosol)
   Genes: ZS_bin_21_GM000082

28. Diacylglycerol kinase (n-C18:1)
   1,2-Diacyl-sn-glycerol (dioctadec-11-enoyl, n-C18:1) + ATP → ADP + H+ + 1,2-dioctadec-11-enoyl-sn-glycerol 3-phosphate  (cytosol)

29. CDP-diacylglycerol synthetase (n-C18:1), EC 2.7.7.41
   CTP + H+ + 1,2-dioctadec-11-enoyl-sn-glycerol 3-phosphate → CDP-1,2-dioctadec-11-enoylglycerol + Diphosphate  (cytosol)
   Genes: ZS_bin_21_GM000805

30. Phosphatidylglycerol synthase (n-C18:1), EC 2.7.8.5
   CDP-1,2-dioctadec-11-enoylglycerol + Glycerol 3-phosphate → CMP + H+ + Phosphatidylglycerophosphate (dioctadec-11-enoyl, n-C18:1)  (cytosol)
   Genes: ZS_bin_21_GM000082

31. Glycerophosphodiester phosphodiesterase (Glycerophosphoglycerol), EC 3.1.4.46
   Glycerophosphoglycerol + H2O → Glycerol 3-phosphate + Glycerol + H+  (cytosol)
   Genes: ZS_bin_21_GM000495

32. Glycerol-3-phosphate acyltransferase (C12:0), EC 2.3.1.15
   Dodecanoyl-ACP (n-C12:0ACP) + Glycerol 3-phosphate → 1-dodecanoyl-sn-glycerol 3-phosphate + Acyl carrier protein  (cytosol)

33. Glycerol 3 phosphate dehydrogenase  NAD, EC 1.1.1.8, 1.1.1.94
   Dihydroxyacetone phosphate + H+ + NADH ⇌ Glycerol 3-phosphate + NAD+  (cytosol)

34. Phosphatidate phosphatase (periplasmic, n-C14:1)
   H2O + 1,2-ditetradec-7-enoyl-sn-glycerol 3-phosphate → 1,2-Diacyl-sn-glycerol (ditetradec-7-enoyl, n-C14:1) + Phosphate  (periplasm)

35. Phosphatidylglycerol phosphate phosphatase (periplasm, n-C14:0), EC 3.1.3.27
   H2O + Phosphatidylglycerophosphate (didodecanoyl, n-C12:0) → Phosphatidylglycerol (didodecanoyl, n-C12:0) + Phosphate  (periplasm)

36. Phospholipase A2 (phosphatidylglycerol, n-C12:0) (periplasm)
   H2O + Phosphatidylglycerol (didodecanoyl, n-C12:0) → 1-Acyl-sn-glycero-3-phosphoglycerol (n-C12:0) + Dodecanoate (n-C12:0) + H+  (periplasm)

37. Lysophospholipase L1 (2-acylglycerophosphoglycerol, n-C12:0) (periplasm)
   1-Acyl-sn-glycero-3-phosphoglycerol (n-C12:0) + H2O → Dodecanoate (n-C12:0) + Glycerophosphoglycerol + H+  (periplasm)

38. Phosphatidylglycerol phosphate phosphatase (periplasm, n-C14:1)
   H2O + Phosphatidylglycerophosphate (ditetradec-7-enoyl, n-C14:1) → Phosphatidylglycerol (ditetradec-7-enoyl, n-C14:1) + Phosphate  (periplasm)

39. Phospholipase A2 (phosphatidylglycerol, n-C14:1) (periplasm)
   H2O + Phosphatidylglycerol (ditetradec-7-enoyl, n-C14:1) → 1-Acyl-sn-glycero-3-phosphoglycerol (n-C14:1) + H+ + Tetradecenoate (n-C14:1)  (periplasm)

40. Lysophospholipase L1 (2-acylglycerophosphoglycerol, n-C14:1) (periplasm)
   1-Acyl-sn-glycero-3-phosphoglycerol (n-C14:1) + H2O → Glycerophosphoglycerol + H+ + Tetradecenoate (n-C14:1)  (periplasm)

41. Phosphatidylglycerol phosphate phosphatase (periplasm, n-C16:0), EC 3.1.3.27
   H2O + Phosphatidylglycerophosphate (dihexadecanoyl, n-C16:0) → Phosphatidylglycerol (dihexadecanoyl, n-C16:0) + Phosphate  (periplasm)

42. Cardiolipin synthase (periplasmic, n-C16:0)
   2 Phosphatidylglycerol (dihexadecanoyl, n-C16:0) ⇌ Cardiolipin (tetrahexadecanoyl, n-C16:0) + Glycerol  (periplasm)

43. Cardiolipin hydrolase (periplasm, n-C16:0)
   Cardiolipin (tetrahexadecanoyl, n-C16:0) + H2O → H+ + 1,2-dihexadecanoyl-sn-glycerol 3-phosphate + Phosphatidylglycerol (dihexadecanoyl, n-C16:0)  (periplasm)

44. Phosphatidate phosphatase (periplasmic, n-C16:0), EC 3.1.3.4
   H2O + 1,2-dihexadecanoyl-sn-glycerol 3-phosphate → 1,2-Diacyl-sn-glycerol (dihexadecanoyl, n-C16:0) + Phosphate  (periplasm)

45. Phospholipase A1 (phosphatidylglycerol, n-C16:0) (periplasm)
   H2O + Phosphatidylglycerol (dihexadecanoyl, n-C16:0) → 2-Acyl-sn-glycero-3-phosphoglycerol (n-C16:0) + H+ + Hexadecanoate (n-C16:0)  (periplasm)

46. Cardiolipin synthase (periplasmic, n-C18:0)
   2 Phosphatidylglycerol (dioctadecanoyl, n-C18:0) ⇌ Cardiolipin (tetraoctadecanoyl, n-C18:0) + Glycerol  (periplasm)

47. Cardiolipin hydrolase (periplasm, n-C18:0)
   Cardiolipin (tetraoctadecanoyl, n-C18:0) + H2O → H+ + 1,2-dioctadecanoyl-sn-glycerol 3-phosphate + Phosphatidylglycerol (dioctadecanoyl, n-C18:0)  (periplasm)

48. Phosphatidate phosphatase (periplasmic, n-C18:0)
   H2O + 1,2-dioctadecanoyl-sn-glycerol 3-phosphate → 1,2-Diacyl-sn-glycerol (dioctadecanoyl, n-C18:0) + Phosphate  (periplasm)

49. Phospholipase A1 (phosphatidylglycerol, n-C18:0) (periplasm)
   H2O + Phosphatidylglycerol (dioctadecanoyl, n-C18:0) → 2-Acyl-sn-glycero-3-phosphoglycerol (n-C18:0) + H+ + Octadecanoate (n-C18:0)  (periplasm)

50. Cardiolipin synthase (periplasmic, n-C18:1)
   2 Phosphatidylglycerol (dioctadec-11-enoyl, n-C18:1) ⇌ Cardiolipin (tetraoctadec-11-enoyl, n-C18:1) + Glycerol  (periplasm)

51. Cardiolipin hydrolase (periplasm, n-C18:1)
   Cardiolipin (tetraoctadec-11-enoyl, n-C18:1) + H2O → H+ + 1,2-dioctadec-11-enoyl-sn-glycerol 3-phosphate + Phosphatidylglycerol (dioctadec-11-enoyl, n-C18:1)  (periplasm)

52. Phosphatidate phosphatase (periplasmic, n-C18:1)
   H2O + 1,2-dioctadec-11-enoyl-sn-glycerol 3-phosphate → 1,2-Diacyl-sn-glycerol (dioctadec-11-enoyl, n-C18:1) + Phosphate  (periplasm)

53. Phospholipase A1 (phosphatidylglycerol, n-C18:1) (periplasm)
   H2O + Phosphatidylglycerol (dioctadec-11-enoyl, n-C18:1) → 2-Acyl-sn-glycero-3-phosphoglycerol (n-C18:1) + H+ + Octadecenoate (n-C18:1)  (periplasm)

54. Phosphatidylglycerol phosphate phosphatase (periplasm, n-C18:0), EC 3.1.3.27
   H2O + Phosphatidylglycerophosphate (dioctadecanoyl, n-C18:0) → Phosphatidylglycerol (dioctadecanoyl, n-C18:0) + Phosphate  (periplasm)

55. Phosphatidylglycerol phosphate phosphatase (periplasm, n-C18:1), EC 3.1.3.27
   H2O + Phosphatidylglycerophosphate (dioctadec-11-enoyl, n-C18:1) → Phosphatidylglycerol (dioctadec-11-enoyl, n-C18:1) + Phosphate  (periplasm)

56. Phospholipase A1 (phosphatidylethanolamine, n-C18:0) (periplasm), EC 3.1.1.32
   H2O + Phosphatidylethanolamine (dioctadecanoyl, n-C18:0) → 2-Acyl-sn-glycero-3-phosphoethanolamine (n-C18:0) + H+ + Octadecanoate (n-C18:0)  (periplasm)

57. Phospholipase A2 (phosphatidate, n-C14:1) (periplasm), EC 3.1.1.4
   H2O + 1,2-ditetradec-7-enoyl-sn-glycerol 3-phosphate → 1-tetradec-7-enoyl-sn-glycerol 3-phosphate + H+ + Tetradecenoate (n-C14:1)  (periplasm)

58. Lysophospholipase L1 (2-acylglycerophosphotidate, n-C14:1) (periplasm), EC 3.1.1.5
   1-tetradec-7-enoyl-sn-glycerol 3-phosphate + H2O → Glycerol 3-phosphate + H+ + Tetradecenoate (n-C14:1)  (periplasm)

59. Phospholipase A2 (phosphatidate, n-C16:1) (periplasm)
   H2O + 1,2-dihexadec-9-enoyl-sn-glycerol 3-phosphate → 1-hexadec-9-enoyl-sn-glycerol 3-phosphate + H+ + Hexadecenoate (n-C16:1)  (periplasm)

60. Lysophospholipase L1 (2-acylglycerophosphotidate, n-C16:1) (periplasm)
   1-hexadec-9-enoyl-sn-glycerol 3-phosphate + H2O → Glycerol 3-phosphate + H+ + Hexadecenoate (n-C16:1)  (periplasm)

61. Phospholipase A2 (phosphatidylethanolamine, n-C14:1) (periplasm)
   H2O + Phosphatidylethanolamine (ditetradec-7-enoyl, n-C14:1) → 1-Acyl-sn-glycero-3-phosphoethanolamine (n-C14:1) + H+ + Tetradecenoate (n-C14:1)  (periplasm)

62. Lysophospholipase L1 (2-acylglycerophosphoethanolamine, n-C14:1) (periplasm)
   1-Acyl-sn-glycero-3-phosphoethanolamine (n-C14:1) + H2O → Sn-Glycero-3-phosphoethanolamine + H+ + Tetradecenoate (n-C14:1)  (periplasm)